Murein Recycling in Pantoea dispersa
Subsystem of Pantoea.dispersa_25_model (LanCong07/maize), a genome-scale metabolic model of Pantoea dispersa. It holds 8 reactions.
The model file names no subsystems; reactions are grouped by the subsystem or pathway that their identifiers have in BiGG, VMH, KEGG or MetaCyc, so a group may be only a fragment of its pathway.

- H2O + Two disacharide linked murein units, tripeptide crosslinked tetrapeptide (A2pm->D-ala) (middle of chain) => Two linked disacharide tetrapeptide and tripeptide murein units (uncrosslinked, middle of chain) in the periplasm. Murein D,D-endopeptidase (murein3px4p) (periplasm), no gene assigned.
- Two linked disacharide tetrapeptide and tripeptide murein units (uncrosslinked, middle of chain) => N-Acetyl-D-glucosamine(anhydrous)N-Acetylmuramyl-tripeptide + N-Acetyl-D-glucosamine(anhydrous)N-Acetylmuramyl-tetrapeptide in the periplasm. Murein lytic transglycosylase (murein4p3p) (periplasm), no gene assigned.
- N-Acetyl-D-glucosamine(anhydrous)N-Acetylmuramyl-tripeptide + H2O => L-alanine-D-glutamate-meso-2,6-diaminoheptanedioate + N-Acetyl-D-glucosamine(anhydrous)N-Acetylmuramic acid in the periplasm. N-Acetyl-D-glucosamine(anhydrous)N-Acetylmuramyl-tripeptide amidase (periplasm), no gene assigned.
- L-alanine-D-glutamate-meso-2,6-diaminoheptanedioate [periplasm] + ATP [cytosol] + H2O [cytosol] => L-alanine-D-glutamate-meso-2,6-diaminoheptanedioate [cytosol] + ADP [cytosol] + H+ [cytosol] + Phosphate [cytosol]. Tripeptide (LalaDgluMdap) transport via ABC system (periplasm), no gene assigned.
- L-alanine-D-glutamate-meso-2,6-diaminoheptanedioate + ATP + UDP-N-acetylmuramate => ADP + H+ + Phosphate + UDP-N-acetylmuramoyl-L-alanyl-D-gamma-glutamyl-meso-2,6-diaminopimelate in the cytosol. UDP-N-acetylmuramate:L-alanyl-gamma-D-glutamyl-meso-diaminopimelate ligase, no gene assigned.
- N-Acetyl-D-glucosamine(anhydrous)N-Acetylmuramyl-tetrapeptide + H2O => L-alanine-D-glutamate-meso-2,6-diaminoheptanedioate-D-alanine + N-Acetyl-D-glucosamine(anhydrous)N-Acetylmuramic acid in the periplasm. N-Acetyl-D-glucosamine(anhydrous)N-Acetylmuramyl-tetrapeptide amidase (periplasm), no gene assigned.
- H2O + Two disacharide linked murein units, tripeptide crosslinked tripeptide (A2pm->A2pm) (middle of chain) => Two linked disacharide tripeptide murein units (uncrosslinked, middle of chain) in the periplasm. Murein L,D-endopeptidase (murein3px3p) (periplasm), no gene assigned.
- Two linked disacharide tripeptide murein units (uncrosslinked, middle of chain) => 2 N-Acetyl-D-glucosamine(anhydrous)N-Acetylmuramyl-tripeptide in the periplasm. Murein lytic transglycosylase (murein3p3p) (periplasm), no gene assigned.